One subsystem of iDT1294Photo (wasd-2025/PNSB), a genome-scale metabolic model of an organism or community that the file does not name: 14 reactions and 13 genes.
The model file names no subsystems; reactions are grouped by the subsystem or pathway that their identifiers have in BiGG, VMH, KEGG or MetaCyc, so a group may be only a fragment of its pathway.

1. Phosphoribosylpyrophosphate synthetase, EC 2.7.6.1
   ATP + Alpha-D-Ribose 5-phosphate ⇌ H+ + AMP + 5-Phospho-alpha-D-ribose 1-diphosphate  (unknown)
   Genes: RPE_RS07200

2. ATP phosphoribosyltransferase, EC 2.4.2.17
   ATP + 5-Phospho-alpha-D-ribose 1-diphosphate → Diphosphate + 1-(5-Phosphoribosyl)-ATP  (unknown)
   Genes: RPE_RS04385

3. Phosphoribosyl-ATP pyrophosphatase, EC 3.6.1.31
   H2O + 1-(5-Phosphoribosyl)-ATP → 1-(5-Phosphoribosyl)-AMP + H+ + Diphosphate  (unknown)
   Genes: RPE_RS01830

4. Phosphoribosyl-AMP cyclohydrolase, EC 3.5.4.19
   1-(5-Phosphoribosyl)-AMP + H2O → 1-(5-Phosphoribosyl)-5-[(5-phosphoribosylamino)methylideneamino]imidazole-4-carboxamide  (unknown)
   Genes: RPE_RS11790

5. 1-(5-phosphoribosyl)-5-[(5-phosphoribosylamino)methylideneamino)imidazole-4-carboxamide isomerase, EC 5.3.1.16
   1-(5-Phosphoribosyl)-5-[(5-phosphoribosylamino)methylideneamino]imidazole-4-carboxamide → 5-[(5-phospho-1-deoxyribulos-1-ylamino)methylideneamino]-1-(5-phosphoribosyl)imidazole-4-carboxamide  (unknown)
   Genes: RPE_RS01840

6. Imidazole-glycerol-3-phosphate synthase, EC 2.4.2.-, 4.1.3.-, 4.3.2.
   5-[(5-phospho-1-deoxyribulos-1-ylamino)methylideneamino]-1-(5-phosphoribosyl)imidazole-4-carboxamide + L-Glutamine → D-erythro-1-(Imidazol-4-yl)glycerol 3-phosphate + H+ + L-Glutamate + 5-Amino-1-(5-Phospho-D-ribosyl)imidazole-4-carboxamide  (unknown)
   Genes: RPE_RS06835 and RPE_RS19675

7. Imidazoleglycerol-phosphate dehydratase, EC 4.2.1.19
   D-erythro-1-(Imidazol-4-yl)glycerol 3-phosphate → H2O + 3-(Imidazol-4-yl)-2-oxopropyl phosphate  (unknown)
   Genes: RPE_RS01855

8. Histidinol-phosphate transaminase, EC 2.6.1.9
   L-Glutamate + 3-(Imidazol-4-yl)-2-oxopropyl phosphate ⇌ L-Histidinol phosphate + 2-Oxoglutarate  (unknown)
   Genes: RPE_RS21720

9. Histidinol-phosphatase, EC 3.1.3.15
   H2O + L-Histidinol phosphate → Phosphate + L-Histidinol  (unknown)
   Genes: RPE_RS03525

10. Histidinol dehydrogenase step (Histidinal forming)
   NAD+ + L-Histidinol → NADH + H+ + L-histidinal  (unknown)
   Genes: RPE_RS22390

11. Histidinol dehydrogenase (histidine forming)
   H2O + L-histidinal + NAD+ → L-Histidine + NADH + 2 H+  (unknown)
   Genes: RPE_RS22390

12. Histidinol dehydrogenase, EC 1.1.1.23
   H2O + 2 NAD+ + L-Histidinol → L-Histidine + 2 NADH + 3 H+  (unknown)
   Genes: RPE_RS22390

13. Imidazole acetaldeyde dehydrogenase, EC 1.2.1.3
   H2O + NAD+ + Imidazole-4-acetaldehyde → NADH + 2 H+ + Imidazole-4-acetate  (unknown)
   Genes: RPE_RS11340

14. N-Formyl-L-glutamate amidohydrolase, EC 3.5.1.68
   H2O + N-Formyl-L-glutamate → 2 H+ + L-Glutamate + Formate  (unknown)
   Genes: RPE_RS03530

Genes: RPE_RS21720, RPE_RS22390, RPE_RS01855, RPE_RS11790, RPE_RS01830, RPE_RS04385, RPE_RS03525, RPE_RS07200, RPE_RS01840, RPE_RS06835, RPE_RS19675, RPE_RS11340, RPE_RS03530

Subsystem: Histidine metabolism